# Folate transport and metabolism - Xanthomonas citri pv. fuscans
KEGG pathway xfu04981
Organism: Xanthomonas citri pv. fuscans (Prokaryotes > Bacteria > other Gammaproteobacteria > Xanthomonas)
Projected from a reference pathway through KEGG orthologs, so not all of it need apply to this organism.
Class: Organismal Systems > Digestive system

## Genes
- XFF4834R_chr12350: hypothetical protein [K01934; EC 6.3.3.2]
- folA (XFF4834R_chr08500): probable dihydrofolate reductase [K00287; EC 1.5.1.3]
- glyA (XFF4834R_chr07510): serine hydroxymethyltransferase [K00600; EC 2.1.2.1]
- thyA (XFF4834R_chr08480): probable thymidylate synthetase protein [K00560; EC 2.1.1.45]
- mmuM (XFF4834R_chr31050): probable homocysteine S-methyltransferase [K00547; EC 2.1.1.10]
